Result_A_niger_iMA871 (ankueken/SCC): Lysine biosynthesis
Organism: an organism or community that the file does not name
10 reactions and 10 genes.

reaction | equation | compartment | EC | gene rule | PMID
Homocitrate synthase | H2O + 2-Oxoglutarate + Acetyl-CoA => 2-Hydroxybutane-1,2,4-tricarboxylate + CoA | several | - | g54991 | -
2-methylcitrate dehydratase | 2-Hydroxybutane-1,2,4-tricarboxylate <=> H2O + But-1-ene-1,2,4-tricarboxylate | several | - | g53423 | -
Homoaconitate hydratase | H2O + But-1-ene-1,2,4-tricarboxylate <=> Homoisocitrate | several | - | g56275 | -
Homoisocitrate dehydrogenase | Homoisocitrate + NAD(+) <=> CO2 + Oxaloglutarate + NADH | several | - | - | -
Non enzymatic reaction | Oxaloglutarate <=> 2-Oxoadipate + CO2 | several | - | - | -
2-aminoadipate transaminase | 2-Oxoadipate + L-Glutamate <=> 2-aminoadipate + 2-Oxoglutarate | several | - | - | -
Saccharopine dehydrogenase (NAD+, L-lysine forming) | H2O + NAD(+) + Saccharopine <=> 2-Oxoglutarate + L-Lysine + NADH | several | - | g207003 | -
L-aminoadipate-semialdehyde dehydrogenase | 2-aminoadipate + NADPH => H2O + NADP(+) + 2-aminoadipate-semialdehyde | several | - | ((g55018 or g129526) or g194895) or g39114 | -
Saccharopine dehydrogenase (NADP+, L-glutamate forming) | L-Glutamate + 2-aminoadipate-semialdehyde + NADPH <=> H2O + NADP(+) + Saccharopine | several | - | g35485 or g214383 | -
L-aminoadipate-semialdehyde dehydrogenase | 2-aminoadipate + NADH => H2O + NAD(+) + 2-aminoadipate-semialdehyde | several | - | ((g55018 or g129526) or g194895) or g39114 | -

Genes: g54991, g53423, g56275, g55018, g129526, g194895, g39114, g35485, g214383, g207003